Model Exported from COBRA Toolbox (emilpaulitz/PCM): Lightreactions
Organism: an organism or community that the file does not name
31 reactions and 60 genes.

1. ATPase_h, EC 3.6.3.14
   Adenosine 5-diphosphate [chloroplast] + Orthophosphate [chloroplast] + 4 H+, proton [thylakoidLumen] -> H2O, water [chloroplast] + Adenosine 5-triphosphate [chloroplast] + 3 H+, proton [chloroplast]

2. ATPase (reversible), EC 3.6.3.14
   H2O, water [chloroplast] + Adenosine 5-triphosphate [chloroplast] + 3 H+, proton [chloroplast] -> Adenosine 5-diphosphate [chloroplast] + Orthophosphate [chloroplast] + 4 H+, proton [thylakoidLumen]

3. ATP phosphohydrolase, EC 3.6.1.5, 3.6.1.8, 3.6.1.15, 3.6.1.-, 7.1.2.2
   H2O, water + Adenosine 5-triphosphate + 0.331164 prot_G00382 + 0.324491 prot_G01384 -> Adenosine 5-diphosphate + Orthophosphate + H+, proton  (chloroplast)
   Genes: ATTsu_0_1G28500 and ATTsu_0_5G65020

4. ferredoxin---quinone oxidoreductase (H+-translocating); NDH-1L complex; 7.1.1.10, EC 7.1.1.-
   6 H+, proton [chloroplast] + 2 Reduced ferredoxin [chloroplast] + Plastoquinone-9 [chloroplast] + 3.21265 prot_G00076 [chloroplast] -> 4 H+, proton [thylakoidLumen] + 2 Oxidized ferredoxin [chloroplast] + Plastoquinol-9 [chloroplast]
   Genes: ATTsu_0_1G22970
   Note: 10.7554/eLife.49305

5. photosystem I, EC 1.97.1.12
   Oxidized ferredoxin + Photon + Reduced plastocyanin + 0.0144818 prot_G00077 + 0.0102082 prot_G00132 + 0.00779213 prot_G00306 + 0.00905254 prot_G00321 + 0.0133628 prot_G00360 + 0.0090913 prot_G00365 + 0.0110078 prot_G00446 + 0.00900086 prot_G00594 + 0.0137037 prot_G01007 + 0.0110085 prot_G01496 + 0.0597409 prot_P56766 + 0.0591982 prot_P56767 + 0.00296727 prot_P56768 + 0.00359532 prot_P56769 + 0.00648722 prot_P62090 -> Reduced ferredoxin + Oxidized plastocyanin  (chloroplast)
   Genes: ATTsu_0_1G12040 and ATTsu_0_1G17210 and ATTsu_0_1G37130 and ATTsu_0_1G38050 and ATTsu_0_1G47900 and ATTsu_0_1G51020 and ATTsu_0_2G20090 and ATTsu_0_2G45970 and ATTsu_0_4G19960 and ATTsu_0_5G62730 and AtCg00340 and AtCg00350 and AtCg00510 and AtCg00630 and AtCg01060

6. ferredoxin---quinone oxidoreductase (H+-translocating); NDH-1L complex; 7.1.1.10, EC 7.1.1.-
   6 H+, proton [chloroplast] + 2 Reduced ferredoxin [chloroplast] + Plastoquinone-9 [chloroplast] + 150.444 prot_G01004 [chloroplast] -> 4 H+, proton [thylakoidLumen] + 2 Oxidized ferredoxin [chloroplast] + Plastoquinol-9 [chloroplast]
   Genes: ATTsu_0_4G46900
   Note: 10.7554/eLife.49305

7. photosystem I, EC 1.97.1.12
   Oxidized ferredoxin + Photon + Reduced plastocyanin + 0.0144818 prot_G00077 + 0.0102082 prot_G00132 + 0.00779213 prot_G00306 + 0.00905254 prot_G00321 + 0.0133628 prot_G00360 + 0.0110078 prot_G00446 + 0.00900086 prot_G00594 + 0.00904034 prot_G00799 + 0.0137037 prot_G01007 + 0.0110085 prot_G01496 + 0.0597409 prot_P56766 + 0.0591982 prot_P56767 + 0.00296727 prot_P56768 + 0.00359532 prot_P56769 + 0.00648722 prot_P62090 -> Reduced ferredoxin + Oxidized plastocyanin  (chloroplast)
   Genes: ATTsu_0_1G12040 and ATTsu_0_1G17210 and ATTsu_0_1G37130 and ATTsu_0_1G38050 and ATTsu_0_1G51020 and ATTsu_0_2G20090 and ATTsu_0_2G45970 and ATTsu_0_3G25340 and ATTsu_0_4G19960 and ATTsu_0_5G62730 and AtCg00340 and AtCg00350 and AtCg00510 and AtCg00630 and AtCg01060

8. ferredoxin---quinone oxidoreductase (H+-translocating); NDH-1L complex; 7.1.1.10, EC 7.1.1.-
   6 H+, proton [chloroplast] + 2 Reduced ferredoxin [chloroplast] + Plastoquinone-9 [chloroplast] + 0.074558 prot_G01258 [chloroplast] -> 4 H+, proton [thylakoidLumen] + 2 Oxidized ferredoxin [chloroplast] + Plastoquinol-9 [chloroplast]
   Genes: ATTsu_0_5G20980
   Note: 10.7554/eLife.49305

9. photosystem I, EC 1.97.1.12
   Oxidized ferredoxin + Photon + Reduced plastocyanin + 0.0144818 prot_G00077 + 0.0102082 prot_G00132 + 0.00779213 prot_G00306 + 0.00905254 prot_G00321 + 0.0133628 prot_G00360 + 0.0090913 prot_G00365 + 0.0110078 prot_G00446 + 0.0137037 prot_G01007 + 0.00888745 prot_G01021 + 0.0110085 prot_G01496 + 0.0597409 prot_P56766 + 0.0591982 prot_P56767 + 0.00296727 prot_P56768 + 0.00359532 prot_P56769 + 0.00648722 prot_P62090 -> Reduced ferredoxin + Oxidized plastocyanin  (chloroplast)
   Genes: ATTsu_0_1G12040 and ATTsu_0_1G17210 and ATTsu_0_1G37130 and ATTsu_0_1G38050 and ATTsu_0_1G47900 and ATTsu_0_1G51020 and ATTsu_0_2G45970 and ATTsu_0_4G19960 and ATTsu_0_4G36070 and ATTsu_0_5G62730 and AtCg00340 and AtCg00350 and AtCg00510 and AtCg00630 and AtCg01060

10. ferredoxin---quinone oxidoreductase (H+-translocating); NDH-1L complex; 7.1.1.10, EC 7.1.1.-
   6 H+, proton [chloroplast] + 2 Reduced ferredoxin [chloroplast] + Plastoquinone-9 [chloroplast] + 3.03753 prot_G01260 [chloroplast] -> 4 H+, proton [thylakoidLumen] + 2 Oxidized ferredoxin [chloroplast] + Plastoquinol-9 [chloroplast]
   Genes: ATTsu_0_5G43130
   Note: 10.7554/eLife.49305

11. photosystem I, EC 1.97.1.12
   Oxidized ferredoxin + Photon + Reduced plastocyanin + 0.0144818 prot_G00077 + 0.0102082 prot_G00132 + 0.00779213 prot_G00306 + 0.00905254 prot_G00321 + 0.0090913 prot_G00365 + 0.0110078 prot_G00446 + 0.00900086 prot_G00594 + 0.0137037 prot_G01007 + 0.01352 prot_G01145 + 0.0110085 prot_G01496 + 0.0597409 prot_P56766 + 0.0591982 prot_P56767 + 0.00296727 prot_P56768 + 0.00359532 prot_P56769 + 0.00648722 prot_P62090 -> Reduced ferredoxin + Oxidized plastocyanin  (chloroplast)
   Genes: ATTsu_0_1G17210 and ATTsu_0_1G37130 and ATTsu_0_1G38050 and ATTsu_0_1G47900 and ATTsu_0_1G51020 and ATTsu_0_2G20090 and ATTsu_0_2G45970 and ATTsu_0_4G13010 and ATTsu_0_4G19960 and ATTsu_0_5G62730 and AtCg00340 and AtCg00350 and AtCg00510 and AtCg00630 and AtCg01060

12. ferredoxin---quinone oxidoreductase (H+-translocating); NDH-1L complex; 7.1.1.10, EC 7.1.1.-
   6 H+, proton [chloroplast] + 2 Reduced ferredoxin [chloroplast] + Plastoquinone-9 [chloroplast] + 7.74289 prot_G01483 [chloroplast] -> 4 H+, proton [thylakoidLumen] + 2 Oxidized ferredoxin [chloroplast] + Plastoquinol-9 [chloroplast]
   Genes: ATTsu_0_5G57070
   Note: 10.7554/eLife.49305

13. photosystem I, EC 1.97.1.12
   Oxidized ferredoxin + Photon + Reduced plastocyanin + 0.0144818 prot_G00077 + 0.0102082 prot_G00132 + 0.00779213 prot_G00306 + 0.00905254 prot_G00321 + 0.0133628 prot_G00360 + 0.0110078 prot_G00446 + 0.00904034 prot_G00799 + 0.0137037 prot_G01007 + 0.00888745 prot_G01021 + 0.0110085 prot_G01496 + 0.0597409 prot_P56766 + 0.0591982 prot_P56767 + 0.00296727 prot_P56768 + 0.00359532 prot_P56769 + 0.00648722 prot_P62090 -> Reduced ferredoxin + Oxidized plastocyanin  (chloroplast)
   Genes: ATTsu_0_1G12040 and ATTsu_0_1G17210 and ATTsu_0_1G37130 and ATTsu_0_1G38050 and ATTsu_0_1G51020 and ATTsu_0_2G45970 and ATTsu_0_3G25340 and ATTsu_0_4G19960 and ATTsu_0_4G36070 and ATTsu_0_5G62730 and AtCg00340 and AtCg00350 and AtCg00510 and AtCg00630 and AtCg01060

14. ferredoxin---quinone oxidoreductase (H+-translocating); NDH-1L complex; 7.1.1.10, EC 7.1.1.-
   6 H+, proton [chloroplast] + 2 Reduced ferredoxin [chloroplast] + Plastoquinone-9 [chloroplast] + 8.33939 prot_G00042 [chloroplast] -> 4 H+, proton [thylakoidLumen] + 2 Oxidized ferredoxin [chloroplast] + Plastoquinol-9 [chloroplast]
   Genes: ATTsu_0_1G24760
   Note: 10.7554/eLife.49305

15. photosystem I, EC 1.97.1.12
   Oxidized ferredoxin + Photon + Reduced plastocyanin + 0.0144818 prot_G00077 + 0.0102082 prot_G00132 + 0.00779213 prot_G00306 + 0.00905254 prot_G00321 + 0.0110078 prot_G00446 + 0.00900086 prot_G00594 + 0.00904034 prot_G00799 + 0.0137037 prot_G01007 + 0.01352 prot_G01145 + 0.0110085 prot_G01496 + 0.0597409 prot_P56766 + 0.0591982 prot_P56767 + 0.00296727 prot_P56768 + 0.00359532 prot_P56769 + 0.00648722 prot_P62090 -> Reduced ferredoxin + Oxidized plastocyanin  (chloroplast)
   Genes: ATTsu_0_1G17210 and ATTsu_0_1G37130 and ATTsu_0_1G38050 and ATTsu_0_1G51020 and ATTsu_0_2G20090 and ATTsu_0_2G45970 and ATTsu_0_3G25340 and ATTsu_0_4G13010 and ATTsu_0_4G19960 and ATTsu_0_5G62730 and AtCg00340 and AtCg00350 and AtCg00510 and AtCg00630 and AtCg01060

16. ferredoxin---quinone oxidoreductase (H+-translocating); NDH-1L complex; 7.1.1.10, EC 7.1.1.-
   6 H+, proton [chloroplast] + 2 Reduced ferredoxin [chloroplast] + Plastoquinone-9 [chloroplast] + 2.27888 prot_G00195 [chloroplast] -> 4 H+, proton [thylakoidLumen] + 2 Oxidized ferredoxin [chloroplast] + Plastoquinol-9 [chloroplast]
   Genes: ATTsu_0_1G27350
   Note: 10.7554/eLife.49305

17. photosystem I, EC 1.97.1.12
   Oxidized ferredoxin + Photon + Reduced plastocyanin + 0.0144818 prot_G00077 + 0.0102082 prot_G00132 + 0.00779213 prot_G00306 + 0.00905254 prot_G00321 + 0.0090913 prot_G00365 + 0.0110078 prot_G00446 + 0.0137037 prot_G01007 + 0.00888745 prot_G01021 + 0.01352 prot_G01145 + 0.0110085 prot_G01496 + 0.0597409 prot_P56766 + 0.0591982 prot_P56767 + 0.00296727 prot_P56768 + 0.00359532 prot_P56769 + 0.00648722 prot_P62090 -> Reduced ferredoxin + Oxidized plastocyanin  (chloroplast)
   Genes: ATTsu_0_1G17210 and ATTsu_0_1G37130 and ATTsu_0_1G38050 and ATTsu_0_1G47900 and ATTsu_0_1G51020 and ATTsu_0_2G45970 and ATTsu_0_4G13010 and ATTsu_0_4G19960 and ATTsu_0_4G36070 and ATTsu_0_5G62730 and AtCg00340 and AtCg00350 and AtCg00510 and AtCg00630 and AtCg01060

18. ferredoxin---quinone oxidoreductase (H+-translocating); NDH-1L complex; 7.1.1.10, EC 7.1.1.-
   6 H+, proton [chloroplast] + 2 Reduced ferredoxin [chloroplast] + Plastoquinone-9 [chloroplast] + 803.255 prot_G00088 [chloroplast] -> 4 H+, proton [thylakoidLumen] + 2 Oxidized ferredoxin [chloroplast] + Plastoquinol-9 [chloroplast]
   Genes: ATTsu_0_1G63440
   Note: 10.7554/eLife.49305

19. photosystem I, EC 1.97.1.12
   Oxidized ferredoxin + Photon + Reduced plastocyanin + 0.0144818 prot_G00077 + 0.0102082 prot_G00132 + 0.00779213 prot_G00306 + 0.00905254 prot_G00321 + 0.0110078 prot_G00446 + 0.00904034 prot_G00799 + 0.0137037 prot_G01007 + 0.00888745 prot_G01021 + 0.01352 prot_G01145 + 0.0110085 prot_G01496 + 0.0597409 prot_P56766 + 0.0591982 prot_P56767 + 0.00296727 prot_P56768 + 0.00359532 prot_P56769 + 0.00648722 prot_P62090 -> Reduced ferredoxin + Oxidized plastocyanin  (chloroplast)
   Genes: ATTsu_0_1G17210 and ATTsu_0_1G37130 and ATTsu_0_1G38050 and ATTsu_0_1G51020 and ATTsu_0_2G45970 and ATTsu_0_3G25340 and ATTsu_0_4G13010 and ATTsu_0_4G19960 and ATTsu_0_4G36070 and ATTsu_0_5G62730 and AtCg00340 and AtCg00350 and AtCg00510 and AtCg00630 and AtCg01060

20. ferredoxin---quinone oxidoreductase (H+-translocating); NDH-1L complex; 7.1.1.10, EC 7.1.1.-
   6 H+, proton [chloroplast] + 2 Reduced ferredoxin [chloroplast] + Plastoquinone-9 [chloroplast] + 161.198 prot_G00012 [chloroplast] -> 4 H+, proton [thylakoidLumen] + 2 Oxidized ferredoxin [chloroplast] + Plastoquinol-9 [chloroplast]
   Genes: ATTsu_0_1G67350
   Note: 10.7554/eLife.49305

21. Ferredoxin:NADP+ oxidoreductase (reversible), EC 1.18.1.2
   NADPH + 2 Oxidized ferredoxin + 0.127756 prot_G00382 + 0.125181 prot_G01384 -> NADP+ + H+, proton + 2 Reduced ferredoxin  (chloroplast)
   Genes: ATTsu_0_1G28500 and ATTsu_0_5G65020

22. ferredoxin---quinone oxidoreductase (H+-translocating); NDH-1L complex; 7.1.1.10, EC 7.1.1.-
   6 H+, proton [chloroplast] + 2 Reduced ferredoxin [chloroplast] + Plastoquinone-9 [chloroplast] + 95.7974 prot_G00651 [chloroplast] -> 4 H+, proton [thylakoidLumen] + 2 Oxidized ferredoxin [chloroplast] + Plastoquinol-9 [chloroplast]
   Genes: ATTsu_0_2G38530
   Note: 10.7554/eLife.49305

23. Plastoquinol:oxidized-plastocyanin oxidoreductase, EC 7.1.1.6
   2 H+, proton [chloroplast] + 2 Oxidized plastocyanin [chloroplast] + Plastoquinol-9 [chloroplast] + 0.475146 prot_G01000 [chloroplast] -> 4 H+, proton [thylakoidLumen] + 2 Reduced plastocyanin [chloroplast] + Plastoquinone-9 [chloroplast]
   Genes: ATTsu_0_4G13560

24. ferredoxin---quinone oxidoreductase (H+-translocating); NDH-1L complex; 7.1.1.10, EC 7.1.1.-
   6 H+, proton [chloroplast] + 2 Reduced ferredoxin [chloroplast] + Plastoquinone-9 [chloroplast] + 3.88277 prot_G00874 [chloroplast] -> 4 H+, proton [thylakoidLumen] + 2 Oxidized ferredoxin [chloroplast] + Plastoquinol-9 [chloroplast]
   Genes: ATTsu_0_3G10510
   Note: 10.7554/eLife.49305

25. ferredoxin---quinone oxidoreductase (H+-translocating); NDH-1L complex; 7.1.1.10, EC 7.1.1.-
   6 H+, proton [chloroplast] + 2 Reduced ferredoxin [chloroplast] + Plastoquinone-9 [chloroplast] + 0.182257 prot_G00672 [chloroplast] -> 4 H+, proton [thylakoidLumen] + 2 Oxidized ferredoxin [chloroplast] + Plastoquinol-9 [chloroplast]
   Genes: ATTsu_0_3G25460
   Note: 10.7554/eLife.49305

26. ferredoxin---quinone oxidoreductase (H+-translocating); NDH-1L complex; 7.1.1.10, EC 7.1.1.-
   6 H+, proton [chloroplast] + 2 Reduced ferredoxin [chloroplast] + Plastoquinone-9 [chloroplast] + 13.7115 prot_G01185 [chloroplast] -> 4 H+, proton [thylakoidLumen] + 2 Oxidized ferredoxin [chloroplast] + Plastoquinol-9 [chloroplast]
   Genes: ATTsu_0_4G45180
   Note: 10.7554/eLife.49305

27. photosystem II, EC 1.10.3.9
   2 H2O, water [chloroplast] + 4 H+, proton [chloroplast] + 4 Photon [chloroplast] + 2 Plastoquinone-9 [chloroplast] + 0.00851752 prot_G00127 [chloroplast] + 0.00847227 prot_G00139 [chloroplast] + 0.0043989 prot_G00335 [chloroplast] + 0.00585607 prot_G00359 [chloroplast] + 0.00411388 prot_G00534 [chloroplast] + 0.00354605 prot_G00611 [chloroplast] + 0.0105903 prot_G00824 [chloroplast] + 0.00334461 prot_G00825 [chloroplast] + 0.00747528 prot_G01100 [chloroplast] + 0.0144323 prot_P56761 [chloroplast] + 0.0204497 prot_P56777 [chloroplast] + 0.0189283 prot_P56778 [chloroplast] + 0.00342562 prot_P56779 [chloroplast] + 0.00281071 prot_P56780 [chloroplast] + 0.00150243 prot_P56781 [chloroplast] + 0.0025454 prot_P56782 [chloroplast] + 0.00239724 prot_P56790 [chloroplast] + 0.00163125 prot_P60129 [chloroplast] + 0.00139477 prot_P61839 [chloroplast] + 0.00161446 prot_P62095 [chloroplast] + 0.00152104 prot_P62100 [chloroplast] + 0.00138054 prot_P62109 [chloroplast] + 0.00172321 prot_P62113 [chloroplast] + 0.0142094 prot_P83755 [chloroplast] -> O2, oxygen [chloroplast] + 4 H+, proton [thylakoidLumen] + 2 Plastoquinol-9 [chloroplast]
   Genes: ATTsu_0_1G15550 and ATTsu_0_1G42830 and ATTsu_0_1G60480 and ATTsu_0_1G71240 and ATTsu_0_2G13870 and ATTsu_0_2G29840 and ATTsu_0_3G30400 and ATTsu_0_3G46560 and ATTsu_0_4G14180 and AtCg00020 and AtCg00070 and AtCg00080 and AtCg00220 and AtCg00270 and AtCg00280 and AtCg00300 and AtCg00550 and AtCg00560 and AtCg00570 and AtCg00580 and AtCg00680 and AtCg00690 and AtCg00700 and AtCg00710

28. photosystem II, EC 1.10.3.9
   2 H2O, water [chloroplast] + 4 H+, proton [chloroplast] + 4 Photon [chloroplast] + 2 Plastoquinone-9 [chloroplast] + 0.00851752 prot_G00127 [chloroplast] + 0.00847227 prot_G00139 [chloroplast] + 0.0043989 prot_G00335 [chloroplast] + 0.00585607 prot_G00359 [chloroplast] + 0.00411388 prot_G00534 [chloroplast] + 0.00354605 prot_G00611 [chloroplast] + 0.0105903 prot_G00824 [chloroplast] + 0.00334461 prot_G00825 [chloroplast] + 0.00722895 prot_G01121 [chloroplast] + 0.0144323 prot_P56761 [chloroplast] + 0.0204497 prot_P56777 [chloroplast] + 0.0189283 prot_P56778 [chloroplast] + 0.00342562 prot_P56779 [chloroplast] + 0.00281071 prot_P56780 [chloroplast] + 0.00150243 prot_P56781 [chloroplast] + 0.0025454 prot_P56782 [chloroplast] + 0.00239724 prot_P56790 [chloroplast] + 0.00163125 prot_P60129 [chloroplast] + 0.00139477 prot_P61839 [chloroplast] + 0.00161446 prot_P62095 [chloroplast] + 0.00152104 prot_P62100 [chloroplast] + 0.00138054 prot_P62109 [chloroplast] + 0.00172321 prot_P62113 [chloroplast] + 0.0142094 prot_P83755 [chloroplast] -> O2, oxygen [chloroplast] + 4 H+, proton [thylakoidLumen] + 2 Plastoquinol-9 [chloroplast]
   Genes: ATTsu_0_1G15550 and ATTsu_0_1G42830 and ATTsu_0_1G60480 and ATTsu_0_1G71240 and ATTsu_0_2G13870 and ATTsu_0_2G29840 and ATTsu_0_3G30400 and ATTsu_0_3G46560 and ATTsu_0_4G28510 and AtCg00020 and AtCg00070 and AtCg00080 and AtCg00220 and AtCg00270 and AtCg00280 and AtCg00300 and AtCg00550 and AtCg00560 and AtCg00570 and AtCg00580 and AtCg00680 and AtCg00690 and AtCg00700 and AtCg00710

29. photosystem II, EC 1.10.3.9
   2 H2O, water [chloroplast] + 4 H+, proton [chloroplast] + 4 Photon [chloroplast] + 2 Plastoquinone-9 [chloroplast] + 0.00851752 prot_G00127 [chloroplast] + 0.00847227 prot_G00139 [chloroplast] + 0.0043989 prot_G00335 [chloroplast] + 0.00585607 prot_G00359 [chloroplast] + 0.00411388 prot_G00534 [chloroplast] + 0.00354605 prot_G00611 [chloroplast] + 0.00334461 prot_G00825 [chloroplast] + 0.00747528 prot_G01100 [chloroplast] + 0.0106338 prot_G01245 [chloroplast] + 0.0144323 prot_P56761 [chloroplast] + 0.0204497 prot_P56777 [chloroplast] + 0.0189283 prot_P56778 [chloroplast] + 0.00342562 prot_P56779 [chloroplast] + 0.00281071 prot_P56780 [chloroplast] + 0.00150243 prot_P56781 [chloroplast] + 0.0025454 prot_P56782 [chloroplast] + 0.00239724 prot_P56790 [chloroplast] + 0.00163125 prot_P60129 [chloroplast] + 0.00139477 prot_P61839 [chloroplast] + 0.00161446 prot_P62095 [chloroplast] + 0.00152104 prot_P62100 [chloroplast] + 0.00138054 prot_P62109 [chloroplast] + 0.00172321 prot_P62113 [chloroplast] + 0.0142094 prot_P83755 [chloroplast] -> O2, oxygen [chloroplast] + 4 H+, proton [thylakoidLumen] + 2 Plastoquinol-9 [chloroplast]
   Genes: ATTsu_0_1G15550 and ATTsu_0_1G42830 and ATTsu_0_1G60480 and ATTsu_0_1G71240 and ATTsu_0_2G13870 and ATTsu_0_2G29840 and ATTsu_0_3G30400 and ATTsu_0_4G14180 and ATTsu_0_5G65370 and AtCg00020 and AtCg00070 and AtCg00080 and AtCg00220 and AtCg00270 and AtCg00280 and AtCg00300 and AtCg00550 and AtCg00560 and AtCg00570 and AtCg00580 and AtCg00680 and AtCg00690 and AtCg00700 and AtCg00710

30. photosystem II, EC 1.10.3.9
   2 H2O, water [chloroplast] + 4 H+, proton [chloroplast] + 4 Photon [chloroplast] + 2 Plastoquinone-9 [chloroplast] + 0.00851752 prot_G00127 [chloroplast] + 0.00847227 prot_G00139 [chloroplast] + 0.0043989 prot_G00335 [chloroplast] + 0.00585607 prot_G00359 [chloroplast] + 0.00411388 prot_G00534 [chloroplast] + 0.00354605 prot_G00611 [chloroplast] + 0.00334461 prot_G00825 [chloroplast] + 0.00722895 prot_G01121 [chloroplast] + 0.0106338 prot_G01245 [chloroplast] + 0.0144323 prot_P56761 [chloroplast] + 0.0204497 prot_P56777 [chloroplast] + 0.0189283 prot_P56778 [chloroplast] + 0.00342562 prot_P56779 [chloroplast] + 0.00281071 prot_P56780 [chloroplast] + 0.00150243 prot_P56781 [chloroplast] + 0.0025454 prot_P56782 [chloroplast] + 0.00239724 prot_P56790 [chloroplast] + 0.00163125 prot_P60129 [chloroplast] + 0.00139477 prot_P61839 [chloroplast] + 0.00161446 prot_P62095 [chloroplast] + 0.00152104 prot_P62100 [chloroplast] + 0.00138054 prot_P62109 [chloroplast] + 0.00172321 prot_P62113 [chloroplast] + 0.0142094 prot_P83755 [chloroplast] -> O2, oxygen [chloroplast] + 4 H+, proton [thylakoidLumen] + 2 Plastoquinol-9 [chloroplast]
   Genes: ATTsu_0_1G15550 and ATTsu_0_1G42830 and ATTsu_0_1G60480 and ATTsu_0_1G71240 and ATTsu_0_2G13870 and ATTsu_0_2G29840 and ATTsu_0_3G30400 and ATTsu_0_4G28510 and ATTsu_0_5G65370 and AtCg00020 and AtCg00070 and AtCg00080 and AtCg00220 and AtCg00270 and AtCg00280 and AtCg00300 and AtCg00550 and AtCg00560 and AtCg00570 and AtCg00580 and AtCg00680 and AtCg00690 and AtCg00700 and AtCg00710

31. Ferredoxin:NADP+ oxidoreductase, EC 1.18.1.2
   NADP+ + H+, proton + 2 Reduced ferredoxin + 0.0159694 prot_G00382 + 0.0156477 prot_G01384 -> NADPH + 2 Oxidized ferredoxin  (chloroplast)
   Genes: ATTsu_0_1G28500 and ATTsu_0_5G65020